RXN0569 (YiannisVasilas/Project): Pentose phosphate pathway
Organism: an organism or community that the file does not name
8 reactions and 20 genes.
The model file names no subsystems; reactions are grouped by the subsystem or pathway that their identifiers have in BiGG, VMH, KEGG or MetaCyc, so a group may be only a fragment of its pathway.

1. glucose-6-phosphate 1-dehydrogenase, EC 1.1.1.363, 1.1.1.49
   D-Glucose6-phosphate + NADP <-> D-Glucono-1,5-lactone6-phosphate + H + NADPH  (cytosol)
   Genes: 128_11 or 128_12

2. 6-phosphogluconolactonase, EC 3.1.1.31
   D-Glucono-1,5-lactone6-phosphate + H2O -> 6-Phospho-D-gluconate + H  (cytosol)
   Genes: 128_11 or 128_12 or 111_142

3. dihydroxy-acid dehydratase, EC 4.2.1.12
   6-Phospho-D-gluconate -> 2-Dehydro-3-deoxy-6-phospho-D-gluconate + H2O  (cytosol)
   Genes: 111_80 or 113_55 or 71_44 or 81_72

4. 2-keto-3-deoxy-phosphogluconate aldolase, EC 4.1.2.14, 4.1.2.55
   2-Dehydro-3-deoxy-6-phospho-D-gluconate <-> D-Glyceraldehyde3-phosphate + Pyruvate  (cytosol)
   Genes: 111_81 or 112_158 or 127_83

5. transketolase, EC 2.2.1.1
   D-Fructose6-phosphate + D-Glyceraldehyde3-phosphate <-> D-Erythrose4-phosphate + D-Xylulose5-phosphate  (cytosol)
   Genes: 114_29 or 42_5 or 66_32 or 113_81 or 112_124

6. translaldolase, EC 2.2.1.2
   D-Glyceraldehyde3-phosphate + Sedoheptulose7-phosphate <-> D-Erythrose4-phosphate + D-Fructose6-phosphate  (cytosol)
   Genes: 70_44 or 71_6

7. transketolase, EC 2.2.1.1
   D-Glyceraldehyde3-phosphate + Sedoheptulose7-phosphate <-> D-Ribose5-phosphate + D-Xylulose5-phosphate  (cytosol)
   Genes: 114_29 or 42_5 or 66_32 or 113_81 or 112_124

8. ribose-5-phosphate isomerase A, EC 5.3.1.6
   D-Ribose5-phosphate <-> D-Ribulose5-phosphate  (cytosol)
   Genes: 119_3 or 80_3 or 115_1

Genes: 114_29, 42_5, 66_32, 113_81, 112_124, 128_11, 128_12, 111_142, 70_44, 71_6, 119_3, 80_3, 115_1, 111_81, 112_158, 127_83, 111_80, 113_55, 71_44, 81_72